Biotin metabolism in Capnocytophaga canimorsus (strain 5)
Subsystem of Path2Models BMID000000140855, a genome-scale metabolic model of Capnocytophaga canimorsus (strain 5). It holds 12 reactions and 10 genes.
The model assigns no subsystems; reactions are grouped by the KEGG pathway of their KEGG reaction, so a group may be only a fragment of its pathway. Arrows are two-way because the pipeline did not curate directions.

1. Biotinyl-5'-AMP:apo-[carboxylase] ligase (AMP-forming), EC 6.3.4.10, 6.3.4.11, 6.3.4.15, 6.3.4.9
   H(+) + AMP + Holo-[carboxylase] ⇌ biotinyl-5'-AMP + Apo-[carboxylase]  (intracellular)
   Genes: Ccan_07240

2. biotin:CoA ligase (AMP-forming), EC 6.2.1.11, 6.3.4.10, 6.3.4.11, 6.3.4.15, 6.3.4.9
   H(+) + ATP + biotin ⇌ diphosphate(3-) + biotinyl-5'-AMP  (intracellular)
   Genes: Ccan_07240

3. 6-Carboxyhyxanoate:CoA ligase (AMP-forming), EC 6.2.1.14
   diphosphate(3-) + AMP + pimeloyl-CoA(5-) ⇌ CoA + pimelate(2-) + ATP  (intracellular)
   Genes: MetaCyc_GH4O_1626_MONOMER

4. dethiobiotin:sulfur sulfurtransferase, EC 2.8.1.6
   2 H(+) + dethiobiotin(1-) + 2 S-adenosyl-L-methionine + 2 e(-) + a sulfur acceptor ⇌ biotin + 2 5'-deoxyadenosine + 2 L-methionine zwitterion  (intracellular)
   Genes: Ccan_23680

5. 7,8-Diaminononanoate:carbon-dioxide cyclo-ligase, EC 6.3.3.3
   3 H(+) + dethiobiotin(1-) + ADP + phosphate ⇌ 7,8-diaminononanoate cation + CO(2) + ATP  (intracellular)
   Genes: Ccan_15840 or MetaCyc_GH4O_1628_MONOMER

6. 6-Carboxyhexanoyl-CoA:L-alanine C-carboxyhexanoyltransferase (decarboxylating), EC 2.3.1.47
   H(+) + L-alanine zwitterion + pimeloyl-CoA(5-) ⇌ 8-amino-7-oxononanoic acid zwitterion + CoA + CO(2)  (intracellular)
   Genes: Ccan_15820 or MetaCyc_GH4O_1626_MONOMER

7. S-Adenosyl-L-methionine:8-amino-7-oxononanoate aminotransferase, EC 2.6.1.62
   8-amino-7-oxononanoic acid zwitterion + S-adenosyl-L-methionine ⇌ 7,8-diaminononanoate cation + S-adenosyl-4-methylthio-2-oxobutanoate  (intracellular)
   Genes: Ccan_09870 or MetaCyc_GH4O_1016_MONOMER

8. RXN-11484.c, EC 2.3.1.47
   8-amino-7-oxononanoic acid zwitterion + CO(2) + holo-[acyl-carrier protein] ⇌ Pimelyl-[acyl-carrier protein] + L-alanine zwitterion  (intracellular)
   Genes: Ccan_15820

9. glutaryl-[acp]-methyl-ester:malonyl-[acyl-carrier protein] C-acyltransferase (decarboxylating), EC 2.3.1.179, 2.3.1.41
   CO(2) + holo-[acyl-carrier protein] + 3-Ketopimeloyl-[acp] methyl ester ⇌ carboxyacetyl-[acyl-carrier protein] + Glutaryl-[acp] methyl ester  (intracellular)
   Genes: Ccan_02760

10. malonyl-[acyl-carrier protein]-methyl-ester:malonyl-[acyl-carrier protein] C-acyltransferase, EC 2.3.1.179, 2.3.1.41
   CO(2) + holo-[acyl-carrier protein] + 3-Ketoglutaryl-[acp] methyl ester ⇌ carboxyacetyl-[acyl-carrier protein] + Malonyl-[acp] methyl ester  (intracellular)
   Genes: Ccan_02760

11. 3-hydroxyglutaryl-[acp]-methyl-ester:NADP+ oxidoreductase, EC 1.1.1.100
   H(+) + NADPH + 3-Ketoglutaryl-[acp] methyl ester ⇌ NADP(+) + 3-Hydroxyglutaryl-[acp] methyl ester  (intracellular)
   Genes: Ccan_14700

12. 3-hydroxypimeloyl-[acp]-methyl-ester:NADP+ oxidoreductase, EC 1.1.1.100
   H(+) + NADPH + 3-Ketopimeloyl-[acp] methyl ester ⇌ NADP(+) + 3-Hydroxypimeloyl-[acp] methyl ester  (intracellular)
   Genes: Ccan_14700